One subsystem of KBase model GCF_000300295.3, a genome-scale metabolic model of Piscirickettsia salmonis LF-89 = ATCC VR-1361: 7 reactions and 4 genes.
The model file names no subsystems; reactions are grouped by the subsystem or pathway that their identifiers have in BiGG, VMH, KEGG or MetaCyc, so a group may be only a fragment of its pathway.

1. LL-2,6-Diaminoheptanedioate 2-epimerase, EC 5.1.1.7
   LL-2,6-Diaminopimelate <-> meso-2,6-Diaminopimelate  (cytosol)
   Genes: PSLF89_RS00875

2. UDP-N-acetylmuramoyl-L-alanyl-D-glutamate:(L)-meso-2,6-diaminoheptanedioate gamma-ligase (ADP-forming), EC 6.3.2.13
   ATP + meso-2,6-Diaminopimelate + UDP-N-acetylmuramoyl-L-alanyl-D-glutamate -> ADP + Phosphate + H+ + UDP-N-acetylmuramoyl-L-alanyl-D-gamma-glutamyl-meso-2-6-diaminopimelate  (cytosol)
   Genes: PSLF89_RS15655

3. UDP-N-acetylmuramoyl-L-alanyl-D-glutamyl-meso-2,6-diaminoheptanedioate:D-alanyl-D-alanine ligase(ADP-forming), EC 6.3.2.10, 6.3.2.15
   ATP + Ala-Ala + UDP-N-acetylmuramoyl-L-alanyl-D-gamma-glutamyl-meso-2-6-diaminopimelate -> ADP + Phosphate + H+ + UDP-N-acetylmuramoyl-L-alanyl-D-glutamyl-6-carboxy-L-lysyl-D-alanyl- D-alanine  (cytosol)

4. meso-2,6-diaminoheptanedioate carboxy-lyase (L-lysine-forming), EC 4.1.1.20
   H+ + meso-2,6-Diaminopimelate -> CO2 + L-Lysine  (cytosol)
   Genes: PSLF89_RS12305

5. rxn03012, EC 3.5.99.-
   L-2-Amino-6-oxopimelate -> H2O + H+ + tetrahydrodipicolinate  (cytosol)

6. Succinyl-CoA:2,3,4,5-tetrahydropyridine-2,6-dicarboxylate N-succinyltransferase, EC 2.3.1.117
   CoA + N-Succinyl-L-2-amino-6-oxopimelate -> H2O + Succinyl-CoA + tetrahydrodipicolinate  (cytosol)
   Genes: PSLF89_RS03580

7. 2,3,4,5-Tetrahydrodipicolinate:NADP+ oxidoreductase, EC 1.3.1.26
   NADPH + H+ + Dihydrodipicolinate -> NADP + tetrahydrodipicolinate  (cytosol)

Subsystem: Lysine biosynthesis